Cardiolipin Biosynthesis CL(20:4(5Z,8Z,11Z,14Z)/20:3(11Z,14Z,17Z)/20:3(11Z,14Z,17Z)/14:0) (SMP0248869)

Organism: Homo sapiens
Category: Metabolite Pathway / Metabolic

Reactions among these elements:
1. Dihydroxyacetone phosphate + NADH => Glycerol 3-phosphate + NAD; catalyst: Glycerol-3-phosphate dehydrogenase [NAD(+)], cytoplasmic (GPD1)
2. Arachidonyl-CoA + Glycerol 3-phosphate => Coenzyme A + LysoPA(20:4(5Z,8Z,11Z,14Z)/0:0); catalyst: Glycerol-3-phosphate acyltransferase (GPAM)

Proteins:
Glycerol-3-phosphate dehydrogenase [NAD(+)], cytoplasmic (GPD1, P21695); 1-Acyl-sn-glycerol-3-phosphate acyltransferase epsilon (AGPAT5, Q9NUQ2); Phosphatidate cytidylyltransferase 2 (CDS2, O95674); CDP-diacylglycerol--glycerol-3-phosphate 3-phosphatidyltransferase, mitochondrial (PGS1, Q32NB8); Phosphatidylglycerophosphatase and protein-tyrosine phosphatase 1 (PTPMT1, Q8WUK0); Cardiolipin synthase (CRLS1, Q9UJA2); Glycerol-3-phosphate acyltransferase

Genes in the diagram:
GPAM

Metabolites:
Arachidonyl-CoA; Coenzyme A; Cytidine monophosphate; Cytidine triphosphate; Dihydroxyacetone phosphate; Eicosatrienoyl-CoA; Glycerol 3-phosphate; Hydrogen Ion; LysoPA(20:4(5Z,8Z,11Z,14Z)/0:0); NAD; NADH; PG(16:0/16:0); Phosphate; Pyrophosphate; Water

Summary:
Cardiolipin (CL) is an important component of the inner mitochondrial membrane where it constitutes about 20% of the total lipid composition. It is essential for the optimal function of numerous enzymes that are involved in mitochondrial energy metabolism (Wikipedia). Cardiolipin biosynthesis occurs mainly in the mitochondria, but there also exists an alternative synthesis route for CDP-diacylglycerol that takes place in the endoplasmic reticulum. This second route may supplement this pathway. All membrane-localized enzymes are coloured dark green in the image. First, dihydroxyacetone phosphate (or glycerone phosphate) from glycolysis is used by the cytosolic enzyme glycerol-3-phosphate dehydrogenase [NAD(+)] to synthesize sn-glycerol 3-phosphate. Second, the mitochondrial outer membrane enzyme glycerol-3-phosphate acyltransferase esterifies an acyl-group to the sn-1 position of sn-glycerol 3-phosphate to form 1-acyl-sn-glycerol 3-phosphate (lysophosphatidic acid or LPA). Third, the enzyme 1-acyl-sn-glycerol-3-phosphate acyltransferase converts LPA into phosphatidic acid (PA or 1,2-diacyl-sn-glycerol 3-phosphate) by esterifying an acyl-group to the sn-2 position of the glycerol backbone. PA is then transferred to the inner mitochondrial membrane to continue cardiolipin synthesis. Fourth, magnesium-dependent phosphatidate cytidylyltransferase catalyzes the conversion of PA into CDP-diacylglycerol. Fifth, CDP-diacylglycerol--glycerol-3-phosphate 3-phosphatidyltransferase synthesizes phosphatidylglycerophosphate (PGP). Sixth, phosphatidylglycerophosphatase and protein-tyrosine phosphatase dephosphorylates PGP to form phosphatidylglycerol (PG). Last, cardiolipin synthase catalyzes the synthesis of cardiolipin by transferring a phosphatidyl group from a second CDP-diacylglycerol to PG. It requires a divalent metal cation cofactor.

References:
PMID 16678169, PMID 21173190, PMID 22409430, PMID 16460752, PMID 24549054, PMID 7772607, PMID 14702039, PMID 17974005